A KEGG organism pathway
Organism: Gordonia polyisoprenivorans (Prokaryotes > Bacteria > Actinomycetota > Gordonia)
The steps and any description are KEGG's general ones. This genome's genes are matched to them by orthology.

Reaction sequence 1:
1. beta-D-Glucose 6-phosphate => D-Glucono-1,5-lactone 6-phosphate. beta-D-Glucose 6-phosphate + NADP+ <=> D-Glucono-1,5-lactone 6-phosphate + NADPH + H+ (R02736, EC 1.1.1.363, 1.1.1.49). Catalysed by glucose-6-phosphate 1-dehydrogenase: zwf1 (GPOL_c22830), zwf2 (GPOL_c45900). Alternatively: beta-D-Glucose 6-phosphate + NAD+ <=> D-Glucono-1,5-lactone 6-phosphate + NADH + H+ (R10907, EC 1.1.1.363). Catalysed by glucose-6-phosphate 1-dehydrogenase: zwf1, zwf2.
2. D-Glucono-1,5-lactone 6-phosphate => 6-Phospho-D-gluconate. D-Glucono-1,5-lactone 6-phosphate + H2O <=> 6-Phospho-D-gluconate (R02035, EC 3.1.1.31). Catalysed by 6-phosphogluconolactonase: pgl (GPOL_c22810); 6-phosphogluconolactonase: GPOL_c44680.
3. 6-Phospho-D-gluconate => D-Ribulose 5-phosphate. 6-Phospho-D-gluconate + NADP+ <=> D-Ribulose 5-phosphate + CO2 + NADPH + H+ (R01528, EC 1.1.1.44). Catalysed by 6-phosphogluconate dehydrogenase: GPOL_174p00850, gnD (GPOL_c00030). Alternatively: 6-Phospho-D-gluconate + NAD+ <=> D-Ribulose 5-phosphate + CO2 + NADH + H+ (R10221, EC 1.1.1.343). Catalysed by 6-phosphogluconate dehydrogenase: GPOL_174p00850, gnD.
4. D-Ribulose 5-phosphate <=> D-Xylulose 5-phosphate (R01529, EC 5.1.3.1). Catalysed by ribulose-phosphate 3-epimerase: rpe (GPOL_c22620).
5. From the product of step 3: D-Ribulose 5-phosphate <=> D-Ribose 5-phosphate. D-Ribose 5-phosphate <=> D-Ribulose 5-phosphate (R01056, EC 5.3.1.6). Catalysed by ribose 5-phosphate isomerase B: GPOL_c10040, rpiB (GPOL_c19350).
6. D-Ribose 5-phosphate + D-Xylulose 5-phosphate <=> Sedoheptulose 7-phosphate + D-Glyceraldehyde 3-phosphate. Sedoheptulose 7-phosphate + D-Glyceraldehyde 3-phosphate <=> D-Ribose 5-phosphate + D-Xylulose 5-phosphate (R01641, EC 2.2.1.1). Catalysed by transketolase: tkt (GPOL_c22850).
7. Sedoheptulose 7-phosphate + D-Glyceraldehyde 3-phosphate <=> D-Erythrose 4-phosphate + D-Fructose 6-phosphate (R08575, EC 2.2.1.2). Catalysed by transaldolase: tal (GPOL_c22840).
8. D-Erythrose 4-phosphate + D-Xylulose 5-phosphate <=> D-Fructose 6-phosphate + D-Glyceraldehyde 3-phosphate. D-Fructose 6-phosphate + D-Glyceraldehyde 3-phosphate <=> D-Erythrose 4-phosphate + D-Xylulose 5-phosphate (R01067, EC 2.2.1.1). Catalysed by transketolase: tkt.
9. D-Fructose 6-phosphate <=> alpha-D-Glucose 6-phosphate. alpha-D-Glucose 6-phosphate <=> D-Fructose 6-phosphate (R13199, EC 5.3.1.9). Catalysed by glucose-6-phosphate isomerase: pgi (GPOL_c38430).
10. alpha-D-Glucose 6-phosphate <=> beta-D-Glucose 6-phosphate (R02739, EC 5.3.1.9). Catalysed by glucose-6-phosphate isomerase: pgi.

Reaction sequence 2:
1. alpha-D-Glucose => alpha-D-Glucose 6-phosphate. ATP + alpha-D-Glucose <=> ADP + alpha-D-Glucose 6-phosphate (R01786, EC 2.7.1.2). Catalysed by glucokinase: glkA (GPOL_c27990). Alternatively: Polyphosphate + alpha-D-Glucose <=> Polyphosphate + alpha-D-Glucose 6-phosphate (R02189, EC 2.7.1.63). Catalysed by polyphosphate glucokinase: ppgK (GPOL_c21420).
2. alpha-D-Glucose 6-phosphate <=> D-Fructose 6-phosphate. Reaction R13199 (pgi), as in step 9 of reaction sequence 1.
3. D-Fructose 6-phosphate => D-Fructose 1,6-bisphosphate. ATP + D-Fructose 6-phosphate <=> ADP + D-Fructose 1,6-bisphosphate (R00756, EC 2.7.1.11). Catalysed by 6-phosphofructokinase 2: GPOL_c38350; ATP-dependent phosphofructokinase / diphosphate-dependent phosphofructokinase: pfp (GPOL_c30220).
4. D-Fructose 1,6-bisphosphate <=> Glycerone phosphate + D-Glyceraldehyde 3-phosphate (R01068, EC 4.1.2.13). Catalysed by fructose-bisphosphate aldolase, class II: fba (GPOL_c43890).
5. Glycerone phosphate <=> D-Glyceraldehyde 3-phosphate. D-Glyceraldehyde 3-phosphate <=> Glycerone phosphate (R01015, EC 5.3.1.1). Catalysed by triosephosphate isomerase (TIM): tpiA (GPOL_c22760).
6. D-Glyceraldehyde 3-phosphate <=> 3-Phospho-D-glyceroyl phosphate. D-Glyceraldehyde 3-phosphate + Orthophosphate + NAD+ <=> 3-Phospho-D-glyceroyl phosphate + NADH + H+ (R01061, EC 1.2.1.12). Catalysed by glyceraldehyde 3-phosphate dehydrogenase (phosphorylating): gapA (GPOL_c22740).
7. 3-Phospho-D-glyceroyl phosphate <=> 3-Phospho-D-glycerate. ATP + 3-Phospho-D-glycerate <=> ADP + 3-Phospho-D-glyceroyl phosphate (R01512, EC 2.7.2.3). Catalysed by phosphoglycerate kinase: pgk (GPOL_c22750).
8. 3-Phospho-D-glycerate <=> 2-Phospho-D-glycerate. 2-Phospho-D-glycerate <=> 3-Phospho-D-glycerate (R01518, EC 5.4.2.11). Catalysed by 2,3-bisphosphoglycerate-dependent phosphoglycerate mutase: gpmA (GPOL_c10270).
9. 2-Phospho-D-glycerate <=> Phosphoenolpyruvate. 2-Phospho-D-glycerate <=> Phosphoenolpyruvate + H2O (R00658, EC 4.2.1.11). Catalysed by enolase 1/2/3: eno (GPOL_c14260).
10. Phosphoenolpyruvate => Pyruvate. ATP + Pyruvate <=> ADP + Phosphoenolpyruvate (R00200, EC 2.7.1.40). Catalysed by pyruvate kinase: pyk (GPOL_c27000).

Reaction sequence 3:
1. Acetyl-CoA + Oxaloacetate <=> Citrate. Citrate + CoA <=> Acetyl-CoA + H2O + Oxaloacetate (R00351, EC 2.3.3.1, 2.3.3.5). Catalysed by citrate synthase: GPOL_c04680, GPOL_c04690, prpC (GPOL_c17040), gltA (GPOL_c39230), citA (GPOL_c39340).
2. Citrate => Isocitrate. Citrate <=> cis-Aconitate + H2O (R01325, EC 4.2.1.3). Catalysed by aconitate hydratase: acn (GPOL_c23340). Then: Isocitrate <=> cis-Aconitate + H2O (R01900, EC 4.2.1.3). Catalysed by aconitate hydratase: acn. Alternatively: Citrate <=> Isocitrate (R01324, EC 4.2.1.3). Catalysed by aconitate hydratase: acn.
3. Isocitrate => 2-Oxoglutarate. Isocitrate + NADP+ <=> Oxalosuccinate + NADPH + H+ (R01899, EC 1.1.1.42). Catalysed by isocitrate dehydrogenase: icd (GPOL_c24630). Then: Oxalosuccinate <=> 2-Oxoglutarate + CO2 (R00268, EC 1.1.1.42). Catalysed by isocitrate dehydrogenase: icd. Alternatively: Isocitrate + NADP+ <=> 2-Oxoglutarate + CO2 + NADPH + H+ (R00267, EC 1.1.1.42). Catalysed by isocitrate dehydrogenase: icd.
4. 2-Oxoglutarate + Enzyme N6-(lipoyl)lysine => [Dihydrolipoyllysine-residue succinyltransferase] S-succinyldihydrolipoyllysine. 2-Oxoglutarate + Thiamin diphosphate <=> 3-Carboxy-1-hydroxypropyl-ThPP + CO2 (R00621, EC 1.2.4.2). Catalysed by multifunctional 2-oxoglutarate metabolism enzyme: sucA (GPOL_c17750). Then: 3-Carboxy-1-hydroxypropyl-ThPP + Enzyme N6-(lipoyl)lysine <=> [Dihydrolipoyllysine-residue succinyltransferase] S-succinyldihydrolipoyllysine + Thiamin diphosphate (R03316, EC 1.2.4.2). Catalysed by multifunctional 2-oxoglutarate metabolism enzyme: sucA. Alternatively: 2-Oxoglutarate + Enzyme N6-(lipoyl)lysine <=> [Dihydrolipoyllysine-residue succinyltransferase] S-succinyldihydrolipoyllysine + CO2 (R01700, EC 1.2.4.2). Catalysed by multifunctional 2-oxoglutarate metabolism enzyme: sucA.
5. [Dihydrolipoyllysine-residue succinyltransferase] S-succinyldihydrolipoyllysine => Succinyl-CoA + Enzyme N6-(dihydrolipoyl)lysine. Succinyl-CoA + Enzyme N6-(dihydrolipoyl)lysine <=> CoA + [Dihydrolipoyllysine-residue succinyltransferase] S-succinyldihydrolipoyllysine (R02570, EC 2.3.1.61). Catalysed by multifunctional 2-oxoglutarate metabolism enzyme: sucA.
6. Enzyme N6-(dihydrolipoyl)lysine => Enzyme N6-(lipoyl)lysine. Enzyme N6-(dihydrolipoyl)lysine + NAD+ <=> Enzyme N6-(lipoyl)lysine + NADH + H+ (R07618, EC 1.8.1.4). Catalysed by dihydrolipoyl dehydrogenase: GPOL_c09230.
7. Succinyl-CoA <=> Succinate. ATP + Succinate + CoA <=> ADP + Orthophosphate + Succinyl-CoA (R00405, EC 6.2.1.5). Catalysed by succinyl-CoA synthetase alpha subunit: sucD (GPOL_c38360); succinyl-CoA synthetase beta subunit: sucC (GPOL_c38370).
8. Succinate <=> Fumarate. Quinone + Succinate <=> Hydroquinone + Fumarate (R02164, EC 1.3.5.1). Catalysed by succinate dehydrogenase flavoprotein subunit: sdhA1 (GPOL_c16640), sdhA2 (GPOL_c36140); succinate dehydrogenase iron-sulfur subunit: sdhB1 (GPOL_c16630), sdhB2 (GPOL_c36150); succinate dehydrogenase cytochrome b subunit: sdhC1 (GPOL_c16660), sdhC2 (GPOL_c36130); succinate dehydrogenase membrane anchor subunit: sdhD (GPOL_c16650).
9. Fumarate <=> (S)-Malate. (S)-Malate <=> Fumarate + H2O (R01082, EC 4.2.1.2). Catalysed by fumarate hydratase, class I: fumA (GPOL_c15660); fumarate hydratase, class II: fumC (GPOL_c15640).
10. (S)-Malate => Oxaloacetate. (S)-Malate + NAD+ <=> Oxaloacetate + NADH + H+ (R00342, EC 1.1.1.37). Catalysed by malate dehydrogenase: mdh (GPOL_174p00680). Alternatively: (S)-Malate + Quinone <=> Oxaloacetate + Hydroquinone (R00361, EC 1.1.5.4). Catalysed by malate dehydrogenase (quinone): mqo1 (GPOL_c13860), mqo2 (GPOL_c20320).

Reaction sequence 4 (genes listed for only part of it):
1. Oxaloacetate + Propanoyl-CoA <=> 2-Methylcitrate. 2-Methylcitrate + CoA <=> Propanoyl-CoA + Oxaloacetate + H2O (R00931, EC 2.3.3.5). Catalysed by 2-methylcitrate synthase: prpC.
2. 2-Methylcitrate => 2-Methyl-trans-aconitate. Reaction R11263. No gene is listed for this step.
3. 2-Methyl-trans-aconitate => (Z)-But-2-ene-1,2,3-tricarboxylate. Reaction R11264. No gene is listed for this step.
  Alternative to steps 2-3: 2-Methylcitrate => (Z)-But-2-ene-1,2,3-tricarboxylate. 2-Methylcitrate <=> (Z)-But-2-ene-1,2,3-tricarboxylate + H2O (R04424, EC 4.2.1.79). Catalysed by 2-methylcitrate dehydratase: prpD (GPOL_c17020).
4. (Z)-But-2-ene-1,2,3-tricarboxylate <=> (2S,3R)-3-Hydroxybutane-1,2,3-tricarboxylate. (2S,3R)-3-Hydroxybutane-1,2,3-tricarboxylate <=> (Z)-But-2-ene-1,2,3-tricarboxylate + H2O (R04425, EC 4.2.1.99). Catalysed by aconitate hydratase A / 2-methylisocitrate dehydratase: acn.
5. (2S,3R)-3-Hydroxybutane-1,2,3-tricarboxylate <=> Succinate. (2S,3R)-3-Hydroxybutane-1,2,3-tricarboxylate <=> Pyruvate + Succinate (R00409, EC 4.1.3.30). Catalysed by isocitrate/methylisocitrate lyase: aceA (GPOL_c09380); methylisocitrate lyase: prpB (GPOL_c17030).
6. Succinate <=> Fumarate. Reaction R02164 (sdhA1, sdhA2, sdhB1, sdhB2, sdhC1, sdhC2, sdhD), as in step 8 of reaction sequence 3.
7. Fumarate <=> (S)-Malate. Reaction R01082 (fumA, fumC), as in step 9 of reaction sequence 3.
8. (S)-Malate => Oxaloacetate. Reaction R00342 (mdh), as in step 10 of reaction sequence 3. Alternatively: Reaction R00361 (mqo1, mqo2), as in step 10 of reaction sequence 3.

Reaction sequence 5:
1. Acetyl-CoA + Oxaloacetate <=> Citrate. Reaction R00351 (GPOL_c04680, GPOL_c04690, prpC, gltA, citA), as in step 1 of reaction sequence 3.
2. Citrate => cis-Aconitate. Reaction R01325 (acn), as in step 2 of reaction sequence 3.
3. cis-Aconitate => Isocitrate. Reaction R01900 (acn), as in step 2 of reaction sequence 3.
4. Isocitrate => Glyoxylate. Isocitrate <=> Succinate + Glyoxylate (R00479, EC 4.1.3.1). Catalysed by isocitrate/methylisocitrate lyase: aceA.
5. Acetyl-CoA + Glyoxylate <=> (S)-Malate. (S)-Malate + CoA <=> Acetyl-CoA + H2O + Glyoxylate (R00472, EC 2.3.3.9). Catalysed by malate synthase: glcB (GPOL_174p00800).
6. (S)-Malate <=> Oxaloacetate. Reaction R00342 (mdh), as in step 10 of reaction sequence 3.

Reaction sequence 6:
1. Glycine + Lipoylprotein <=> [Protein]-S8-aminomethyldihydrolipoyllysine + CO2 (R03425, EC 1.4.4.2). Catalysed by glycine cleavage system P protein (glycine dehydrogenase): GPOL_174p00780.
2. [Protein]-S8-aminomethyldihydrolipoyllysine + Tetrahydrofolate <=> Dihydrolipoylprotein + 5,10-Methylenetetrahydrofolate + Ammonia (R04125, EC 2.1.2.10). Catalysed by glycine cleavage system T protein (aminomethyltransferase): gcvT (GPOL_c28310).
3. Dihydrolipoylprotein => Lipoylprotein. Dihydrolipoylprotein + NAD+ <=> Lipoylprotein + NADH + H+ (R03815, EC 1.8.1.4). Catalysed by dihydrolipoyl dehydrogenase: GPOL_c09230.
4. From the substrate of step 2: Glycine + Tetrahydrofolate => Ammonia + 5,10-Methylenetetrahydrofolate. Glycine + Tetrahydrofolate + NAD+ <=> 5,10-Methylenetetrahydrofolate + Ammonia + CO2 + NADH + H+ (R01221, EC 1.4.1.27). Catalysed by glycine cleavage system P protein (glycine dehydrogenase): GPOL_174p00780; dihydrolipoyl dehydrogenase: GPOL_c09230; glycine cleavage system T protein (aminomethyltransferase): gcvT; glycine cleavage system H protein: GPOL_174p00720.

Reaction sequence 7:
1. 3-Phospho-D-glycerate => 3-Phosphonooxypyruvate. 3-Phospho-D-glycerate + NAD+ <=> 3-Phosphonooxypyruvate + NADH + H+ (R01513, EC 1.1.1.95). Catalysed by D-3-phosphoglycerate dehydrogenase / 2-oxoglutarate reductase: GPOL_174p00020, serA1 (GPOL_c30060), serA2 (GPOL_c33920).
2. 3-Phosphonooxypyruvate => O-Phospho-L-serine. O-Phospho-L-serine + 2-Oxoglutarate <=> 3-Phosphonooxypyruvate + L-Glutamate (R04173, EC 2.6.1.52). Catalysed by phosphoserine aminotransferase: serC (GPOL_c39420).
3. O-Phospho-L-serine => L-Serine. O-Phospho-L-serine + H2O <=> L-Serine + Orthophosphate (R00582, EC 3.1.3.3). Catalysed by phosphoserine phosphatase: GPOL_c30740.

Reaction sequence 8:
1. Propanoyl-CoA => (S)-Methylmalonyl-CoA. ATP + Propanoyl-CoA + HCO3- <=> ADP + Orthophosphate + (S)-Methylmalonyl-CoA (R01859, EC 6.4.1.3). Catalysed by acetyl-CoA/propionyl-CoA/long-chain acyl-CoA carboxylase, biotin carboxylase, biotin carboxyl carrier protein: GPOL_c17230; acetyl-CoA/propionyl-CoA carboxylase carboxyl transferase subunit: accD6 (GPOL_c28880); propionyl-CoA/long-chain acyl-CoA carboxylase carboxyl transferase subunit: GPOL_c17300; acyl-CoA carboxylase epsilon subunit: GPOL_c17290.
2. (S)-Methylmalonyl-CoA => (R)-Methylmalonyl-CoA. (R)-Methylmalonyl-CoA <=> (S)-Methylmalonyl-CoA (R02765, EC 5.1.99.1). Catalysed by methylmalonyl-CoA/ethylmalonyl-CoA epimerase: GPOL_c18400.
3. (R)-Methylmalonyl-CoA <=> Succinyl-CoA (R00833, EC 5.4.99.2). Catalysed by methylmalonyl-CoA mutase: mutA (GPOL_c23510), mutB (GPOL_c23520).

Reaction sequence 9:
1. Acetyl-CoA <=> Acetyl phosphate. Acetyl-CoA + Orthophosphate <=> CoA + Acetyl phosphate (R00230, EC 2.3.1.8). Catalysed by phosphate acetyltransferase: pta (GPOL_c06360).
2. Acetyl phosphate <=> Acetate. ATP + Acetate <=> ADP + Acetyl phosphate (R00315, EC 2.7.2.1). Catalysed by acetate kinase: ackA (GPOL_c06370).

Reaction sequence 10 (genes listed for only part of it):
1. CO2 + D-Ribulose 1,5-bisphosphate => 3-Phospho-D-glycerate. Reaction R00024. No gene is listed for this step.
2. 3-Phospho-D-glycerate <=> 3-Phospho-D-glyceroyl phosphate. Reaction R01512 (pgk), as in step 7 of reaction sequence 2.
3. 3-Phospho-D-glyceroyl phosphate <=> D-Glyceraldehyde 3-phosphate. Reaction R01061 (gapA), as in step 6 of reaction sequence 2.
4. D-Glyceraldehyde 3-phosphate <=> Glycerone phosphate. Reaction R01015 (tpiA), as in step 5 of reaction sequence 2.
5. D-Glyceraldehyde 3-phosphate + Glycerone phosphate <=> D-Fructose 1,6-bisphosphate. Reaction R01068 (fba), as in step 4 of reaction sequence 2.
6. D-Fructose 1,6-bisphosphate => D-Fructose 6-phosphate. D-Fructose 1,6-bisphosphate + H2O <=> D-Fructose 6-phosphate + Orthophosphate (R00762, EC 3.1.3.11). Catalysed by fructose-1,6-bisphosphatase II: glpX (GPOL_c15690).
7. D-Fructose 6-phosphate + D-Glyceraldehyde 3-phosphate <=> D-Erythrose 4-phosphate + D-Xylulose 5-phosphate. Reaction R01067 (tkt), as in step 8 of reaction sequence 1.
8. D-Erythrose 4-phosphate + Glycerone phosphate => Sedoheptulose 1,7-bisphosphate. Sedoheptulose 1,7-bisphosphate <=> Glycerone phosphate + D-Erythrose 4-phosphate (R01829, EC 4.1.2.13). Catalysed by fructose-bisphosphate aldolase, class II: fba.
9. From the product of step 7: D-Erythrose 4-phosphate + D-Fructose 6-phosphate <=> Sedoheptulose 7-phosphate + D-Glyceraldehyde 3-phosphate. Reaction R08575 (tal), as in step 7 of reaction sequence 1.
10. From the product of step 8: Sedoheptulose 1,7-bisphosphate => Sedoheptulose 7-phosphate. Reaction R01845. No gene is listed for this step.
11. Sedoheptulose 7-phosphate + D-Glyceraldehyde 3-phosphate <=> D-Ribose 5-phosphate + D-Xylulose 5-phosphate. Reaction R01641 (tkt), as in step 6 of reaction sequence 1.
12. D-Ribose 5-phosphate <=> D-Ribulose 5-phosphate. Reaction R01056 (GPOL_c10040, rpiB), as in step 5 of reaction sequence 1.
13. From the product of step 11: D-Xylulose 5-phosphate <=> D-Ribulose 5-phosphate. Reaction R01529 (rpe), as in step 4 of reaction sequence 1.
14. D-Ribulose 5-phosphate => D-Ribulose 1,5-bisphosphate. Reaction R01523. No gene is listed for this step.

Reaction sequence 11 (genes listed for only part of it):
1. Acetyl-CoA <=> Pyruvate. Reaction R01196. No gene is listed for this step.
2. Pyruvate => Phosphoenolpyruvate. ATP + Pyruvate + H2O <=> AMP + Phosphoenolpyruvate + Orthophosphate (R00199, EC 2.7.9.2). Catalysed by pyruvate, water dikinase: pps (GPOL_c48800).
3. Phosphoenolpyruvate => Oxaloacetate. Orthophosphate + Oxaloacetate <=> H2O + Phosphoenolpyruvate + CO2 (R00345, EC 4.1.1.31). Catalysed by phosphoenolpyruvate carboxylase: ppc (GPOL_c22780).
4. Oxaloacetate <=> (S)-Malate. Reaction R00342 (mdh), as in step 10 of reaction sequence 3.
5. (S)-Malate <=> Fumarate. Reaction R01082 (fumA, fumC), as in step 9 of reaction sequence 3.
6. Fumarate <=> Succinate. Reaction R02164 (sdhA1, sdhA2, sdhB1, sdhB2, sdhC1, sdhC2, sdhD), as in step 8 of reaction sequence 3.
7. Succinate <=> Succinyl-CoA. Reaction R00405 (sucD, sucC), as in step 7 of reaction sequence 3.
8. Succinyl-CoA => Succinate semialdehyde. Reaction R09280. No gene is listed for this step.
9. Succinate semialdehyde <=> 4-Hydroxybutanoic acid. Reaction R09281. No gene is listed for this step.
10. 4-Hydroxybutanoic acid => 4-Hydroxybutyryl-CoA. Reaction R09279. No gene is listed for this step.
11. 4-Hydroxybutyryl-CoA <=> Crotonoyl-CoA. 4-Hydroxybutyryl-CoA <=> Crotonoyl-CoA + H2O (R10782, EC 4.2.1.120). Catalysed by 4-hydroxybutyryl-CoA dehydratase / vinylacetyl-CoA-Delta-isomerase: GPOL_c49520.
12. Crotonoyl-CoA <=> (S)-3-Hydroxybutanoyl-CoA. (S)-3-Hydroxybutanoyl-CoA <=> Crotonoyl-CoA + H2O (R03026, EC 4.2.1.17). Catalysed by 3-hydroxyacyl-CoA dehydrogenase / enoyl-CoA hydratase / 3-hydroxybutyryl-CoA epimerase: GPOL_c05470.
13. (S)-3-Hydroxybutanoyl-CoA <=> Acetoacetyl-CoA. (S)-3-Hydroxybutanoyl-CoA + NAD+ <=> Acetoacetyl-CoA + NADH + H+ (R01975, EC 1.1.1.35). Catalysed by 3-hydroxyacyl-CoA dehydrogenase / enoyl-CoA hydratase / 3-hydroxybutyryl-CoA epimerase: GPOL_c05470.
14. Acetoacetyl-CoA <=> Acetyl-CoA. 2 Acetyl-CoA <=> CoA + Acetoacetyl-CoA (R00238, EC 2.3.1.16, 2.3.1.9). Catalysed by acetyl-CoA C-acetyltransferase: GPOL_c05460, fadI (GPOL_c05990), fadA1 (GPOL_c14950), thlA1 (GPOL_c18410), thlA3 (GPOL_c38960), thlA4 (GPOL_c40330), GPOL_c42790, GPOL_c42830, GPOL_c43180, GPOL_c45480.

Reaction sequence 12 (genes listed for only part of it):
1. Acetyl-CoA <=> Pyruvate. Reaction R01196 or R10866. No gene is listed for this step.
2. Pyruvate => Phosphoenolpyruvate. Reaction R00199 (pps), as in step 2 of reaction sequence 11. Alternatively: ATP + Pyruvate + Orthophosphate <=> AMP + Phosphoenolpyruvate + Diphosphate (R00206, EC 2.7.9.1). Catalysed by pyruvate, orthophosphate dikinase: ppdK1 (GPOL_c00610), ppdK2 (GPOL_c00830).
3. Phosphoenolpyruvate => Oxaloacetate. Reaction R00345 (ppc), as in step 3 of reaction sequence 11.
  Alternative to steps 2-3: Pyruvate => Oxaloacetate. ATP + Pyruvate + HCO3- <=> ADP + Orthophosphate + Oxaloacetate (R00344, EC 6.4.1.1). Catalysed by pyruvate carboxylase: pyc (GPOL_c17050).
4. Oxaloacetate <=> (S)-Malate. Reaction R00342 (mdh), as in step 10 of reaction sequence 3.
5. (S)-Malate <=> Fumarate. Reaction R01082 (fumA, fumC), as in step 9 of reaction sequence 3.
6. Fumarate <=> Succinate. Reaction R02164 (sdhA1, sdhA2, sdhB1, sdhB2, sdhC1, sdhC2, sdhD), as in step 8 of reaction sequence 3.
7. Succinate <=> Succinyl-CoA. Reaction R00405 (sucD, sucC), as in step 7 of reaction sequence 3.
8. Succinyl-CoA <=> 2-Oxoglutarate. Reaction R01197. No gene is listed for this step.
9. 2-Oxoglutarate <=> Isocitrate. Reaction R00267 (icd), as in step 3 of reaction sequence 3.
10. Isocitrate => cis-Aconitate. Reaction R01900 (acn), as in step 2 of reaction sequence 3.
11. cis-Aconitate => Citrate. Reaction R01325 (acn), as in step 2 of reaction sequence 3.
12. Citrate => (3S)-Citryl-CoA. Reaction R01322. No gene is listed for this step.
13. (3S)-Citryl-CoA => Oxaloacetate + Acetyl-CoA. Reaction R00354. No gene is listed for this step.

Further reactions:
  Acetyl-CoA => Malonyl-CoA. ATP + Acetyl-CoA + HCO3- <=> ADP + Orthophosphate + Malonyl-CoA (R00742, EC 6.4.1.2). Catalysed by acetyl-CoA carboxylase, biotin carboxylase subunit: accC (GPOL_c00850); acetyl-CoA carboxylase biotin carboxyl carrier protein: GPOL_c00840, GPOL_c33850; acetyl-CoA/propionyl-CoA/long-chain acyl-CoA carboxylase, biotin carboxylase, biotin carboxyl carrier protein: GPOL_c17230; acetyl-CoA/propionyl-CoA carboxylase carboxyl transferase subunit: accD6.
  3-Hydroxypropionyl-CoA => Propenoyl-CoA. 3-Hydroxypropionyl-CoA <=> Propenoyl-CoA + H2O (R03045, EC 4.2.1.17). Catalysed by 3-hydroxyacyl-CoA dehydrogenase / enoyl-CoA hydratase / 3-hydroxybutyryl-CoA epimerase: GPOL_c05470.
  2-Methylfumaryl-CoA <=> 3-Methylfumaryl-CoA (R09283, EC 5.4.1.3). Catalysed by 2-methylfumaryl-CoA isomerase: GPOL_c45170.
  (2S)-Ethylmalonyl-CoA <=> (2R)-Ethylmalonyl-CoA (R09979, EC 5.1.99.1). Catalysed by methylmalonyl-CoA/ethylmalonyl-CoA epimerase: GPOL_c18400.
  Hydrogen peroxide => Oxygen. 2 Hydrogen peroxide <=> Oxygen + 2 H2O (R00009, EC 1.11.1.6). Catalysed by catalase: katA (GPOL_c46020).
  Glycine => L-Serine. 5,10-Methylenetetrahydrofolate + Glycine + H2O <=> Tetrahydrofolate + L-Serine (R00945, EC 2.1.2.1). Catalysed by glycine hydroxymethyltransferase: glyA1 (GPOL_c15480), glyA2 (GPOL_c18010).
  (S)-Malate <=> Pyruvate. (S)-Malate + NAD+ <=> Pyruvate + CO2 + NADH + H+ (R00214, EC 1.1.1.38). Catalysed by malate dehydrogenase (oxaloacetate-decarboxylating): GPOL_c07830.
  5,10-Methylenetetrahydromethanopterin => 5-Methyl-5,6,7,8-tetrahydromethanopterin. 5,10-Methylenetetrahydromethanopterin + Reduced coenzyme F420 <=> 5-Methyl-5,6,7,8-tetrahydromethanopterin + Coenzyme F420 (R04464, EC 1.5.98.2). Catalysed by 5,10-methylenetetrahydromethanopterin reductase: GPOL_c36980.
  Acetate => Acetyl-CoA. ATP + Acetate + CoA <=> AMP + Diphosphate + Acetyl-CoA (R00235, EC 6.2.1.1). Catalysed by acetyl-CoA synthetase: acsA1 (GPOL_c02530), acsA2 (GPOL_c07410), GPOL_c41810.
  10-Formyltetrahydrofolate => 5,10-Methenyltetrahydrofolate. 5,10-Methenyltetrahydrofolate + H2O <=> 10-Formyltetrahydrofolate + H+ (R01655, EC 3.5.4.9). Catalysed by methylenetetrahydrofolate dehydrogenase (NADP+) / methenyltetrahydrofolate cyclohydrolase: folD1 (GPOL_c16380), folD2 (GPOL_c28720).
  5,10-Methenyltetrahydrofolate => 5,10-Methylenetetrahydrofolate. 5,10-Methylenetetrahydrofolate + NADP+ <=> 5,10-Methenyltetrahydrofolate + NADPH (R01220, EC 1.5.1.5). Catalysed by methylenetetrahydrofolate dehydrogenase (NADP+) / methenyltetrahydrofolate cyclohydrolase: folD1, folD2.
  5,10-Methylenetetrahydrofolate => 5-Methyltetrahydrofolate. 5-Methyltetrahydrofolate + NAD+ <=> 5,10-Methylenetetrahydrofolate + NADH + H+ (R07168, EC 1.5.1.54). Catalysed by methylenetetrahydrofolate reductase (NADH): metF (GPOL_c27900).
  Propanoyl-CoA => Propenoyl-CoA. Propanoyl-CoA + Oxygen <=> Propenoyl-CoA + Hydrogen peroxide (R12356, EC 1.3.3.6). Catalysed by acyl-CoA oxidase: GPOL_c10560.
  3-Oxopropanoate => Acetyl-CoA. 3-Oxopropanoate + CoA + NAD+ <=> Acetyl-CoA + CO2 + NADH + H+ (R00705, EC 1.2.1.18, 1.2.1.27). Catalysed by malonate-semialdehyde dehydrogenase (acetylating) / methylmalonate-semialdehyde dehydrogenase: mmsA1 (GPOL_c08850), mmsA2 (GPOL_c34780), mmsA3 (GPOL_c37490).
  3-Oxopropanoate => Acetyl-CoA. 3-Oxopropanoate + CoA + NADP+ <=> Acetyl-CoA + CO2 + NADPH + H+ (R00706, EC 1.2.1.18). Catalysed by malonate-semialdehyde dehydrogenase (acetylating) / methylmalonate-semialdehyde dehydrogenase: mmsA1, mmsA2, mmsA3.
  O-Acetyl-L-serine + Hydrogen sulfide => L-Cysteine. O-Acetyl-L-serine + Hydrogen sulfide <=> L-Cysteine + Acetate (R00897, EC 2.5.1.47). Catalysed by cysteine synthase: GPOL_c10800.
  D-Ribose 5-phosphate <=> 5-Phospho-alpha-D-ribose 1-diphosphate. ATP + D-Ribose 5-phosphate <=> AMP + 5-Phospho-alpha-D-ribose 1-diphosphate (R01049, EC 2.7.6.1). Catalysed by ribose-phosphate pyrophosphokinase: prs (GPOL_c13730).
  Pyruvate => Acetyl-CoA. Pyruvate + CoA + NAD+ <=> Acetyl-CoA + CO2 + NADH + H+ (R00209, EC 1.2.1.104). Catalysed by pyruvate dehydrogenase E1 component: GPOL_c03000, aceE (GPOL_c28830); dihydrolipoyl dehydrogenase: GPOL_c09230; pyruvate dehydrogenase E2 component (dihydrolipoyllysine-residue acetyltransferase): dltA (GPOL_c28340).
  Butanoyl-CoA => Crotonoyl-CoA. Butanoyl-CoA + FAD <=> FADH2 + Crotonoyl-CoA (R01175, EC 1.3.3.6). Catalysed by acyl-CoA oxidase: GPOL_c10560.
  (S)-3-Hydroxybutanoyl-CoA <=> Acetoacetyl-CoA. (S)-3-Hydroxybutanoyl-CoA + NADP+ <=> Acetoacetyl-CoA + NADPH + H+ (R01976, EC 1.1.1.157). Catalysed by 3-hydroxybutyryl-CoA dehydrogenase: GPOL_c09390, hbd (GPOL_c24710), GPOL_c41710.
  2-Oxoglutarate => Succinyl-CoA. 2-Oxoglutarate + CoA + NAD+ <=> Succinyl-CoA + CO2 + NADH + H+ (R08549, EC 1.2.1.105). Catalysed by dihydrolipoyl dehydrogenase: GPOL_c09230; multifunctional 2-oxoglutarate metabolism enzyme: sucA.
  alpha-D-Glucose 6-phosphate <=> beta-D-Fructose 6-phosphate (R02740, EC 5.3.1.9). Catalysed by glucose-6-phosphate isomerase: pgi.
  L-Serine => Ammonia + Pyruvate. L-Serine <=> Pyruvate + Ammonia (R00220, EC 4.3.1.19). Catalysed by threonine dehydratase: ilvA1 (GPOL_c15010), GPOL_c16370, ilvA2 (GPOL_c27490).
  Formate => CO2. Formate + NAD+ <=> H+ + CO2 + NADH (R00519, EC 1.17.1.9). Catalysed by formate dehydrogenase major subunit: GPOL_c09920, GPOL_c09930; formate dehydrogenase iron-sulfur subunit: GPOL_c09910.
  D-Gluconic acid => 6-Phospho-D-gluconate. ATP + D-Gluconic acid <=> ADP + 6-Phospho-D-gluconate (R01737, EC 2.7.1.12). Catalysed by gluconokinase: GPOL_c06840.
  Formaldehyde => Formate. 2 Formaldehyde + H2O <=> Formate + Methanol (R00614, EC 1.2.98.1). Catalysed by formaldehyde dismutase / methanol dehydrogenase: GPOL_c18220, GPOL_c38190.
  Formaldehyde => Formate. S-(Hydroxymethyl)glutathione + NAD+ <=> S-Formylglutathione + NADH + H+ (R06983, EC 1.1.1.284). Catalysed by S-(hydroxymethyl)glutathione dehydrogenase / alcohol dehydrogenase: adhB (GPOL_c28920).
  Formamide => Formate + Ammonia. Formamide + H2O <=> Formate + Ammonia (R00524, EC 3.5.1.49). Catalysed by formamidase: fmdA (GPOL_c17640).

Name of this pathway: Carbon metabolism - Gordonia polyisoprenivorans
KEGG pathway gpo01200
Class: Pathway map

Carbon metabolism is the most basic aspect of life. This map presents an overall view of central carbon metabolism, where the number of carbons is shown for each compound denoted by a circle, excluding a cofactor (CoA, CoM, THF, or THMPT) that is replaced by an asterisk. The map contains carbon utilization pathways of glycolysis (map00010), pentose phosphate pathway (map00030), and citrate cycle (map00020), and six known carbon fixation pathways (map00710 and map00720) as well as some pathways of methane metabolism (map00680). The six carbon fixation pathways are: (1) reductive pentose phosphate cycle (Calvin cycle) in plants and cyanobacteria that perform oxygenic photosynthesis, (2) reductive citrate cycle in photosynthetic green sulfur bacteria and some chemolithoautotrophs, (3) 3-hydroxypropionate bi-cycle in photosynthetic green nonsulfur bacteria, two variants of 4-hydroxybutyrate pathways in Crenarchaeota called (4) hydroxypropionate-hydroxybutyrate cycle and (5) dicarboxylate-hydroxybutyrate cycle, and (6) reductive acetyl-CoA pathway in methanogenic bacteria.

Modules complete in this genome:
  Serine biosynthesis, glycerate-3P => serine (M00020)
  Citrate cycle, first carbon oxidation, oxaloacetate => 2-oxoglutarate (M00010)
  Citrate cycle, second carbon oxidation, 2-oxoglutarate => oxaloacetate (M00011)
  Glyoxylate cycle (M00012)
  Glycolysis, core module involving three-carbon compounds (M00002)
  Pentose phosphate pathway (Pentose phosphate cycle) (M00004)
  PRPP biosynthesis, ribose-5P => PRPP (M00005)
  Pentose phosphate pathway, oxidative phase, glucose-6P => ribulose-5P (M00006)
  Glycolysis (Embden-Meyerhof pathway), glucose => pyruvate (M00001)
  Pentose phosphate pathway, non-oxidative phase, fructose-6P => ribose-5P (M00007)
  Citrate cycle (TCA cycle, Krebs cycle) (M00009)
  Propanoyl-CoA metabolism, propanoyl-CoA => succinyl-CoA (M00741)
  Glycine cleavage system (M00621)
  Phosphate acetyltransferase-acetate kinase pathway, acetyl-CoA => acetate (M00579)
  CAM (Crassulacean acid metabolism), dark (M00168)
  Pyruvate oxidation, pyruvate => acetyl-CoA (M00307)
  Methylcitrate cycle (M00982)
